O-glycan degradation in Escherichia coli MS 107 1
Subsystem of AGORA2 Escherichia coli MS 107 1, a genome-scale metabolic model of Escherichia coli MS 107 1, version 2.01. It holds 5 reactions and 4 genes.

1. GD1b synthase (GD1BS)
   CMP-N-acetyl-beta-neuraminate(2-) + ganglioside GM1 <=> CMP + GD1b + H+  (cytosol)
   Genes: HMPREF9345_RS08200 or WP_000347235.1

2. GD2 synthase (GD2S)
   N-Acetyl-D-galactosaminyl-1,4-beta-N-acetylneuraminyl-2,3-alpha-D- galactosyl-1,4-beta-D-glucosylceramide + CMP-N-acetyl-beta-neuraminate(2-) <=> CMP + GD2 + H+  (cytosol)
   Genes: WP_000347235.1 or HMPREF9345_RS08200

3. GQ1 synthase (GQ1S)
   CMP-N-acetyl-beta-neuraminate(2-) + GT1a <=> CMP + GQ1 + H+  (cytosol)
   Genes: HMPREF9345_RS08200 or WP_000347235.1

4. GT1b synthase (GT1BS)
   CMP-N-acetyl-beta-neuraminate(2-) + N-acetylneuraminosyl-D-galactosyl-N-acetyl-D-galactosaminyl-(N-acetylneuraminosyl)-D-galactosyl-D-glucosylceramide dianion <=> CMP + GT1b + H+  (cytosol)
   Genes: HMPREF9345_RS08200 or WP_000347235.1

5. Sialidase, Cytosol (Neu2) (NEU23)
   GT1b + H2O => N-acetylneuraminate + GD1b  (cytosol)
   Genes: HMPREF9345_RS04750 or WP_000871517.1